AGORA2 Bifidobacterium stercoris DSM 24849: Plant polysaccharide degradation
Organism: Bifidobacterium stercoris DSM 24849
7 reactions and 9 genes.

1. arabinotriose arabinosidase (ARABASE3e), EC 3.2.1.55
   Arabinotriose + 2 H2O -> 3 L-arabinose  (extracellular space)
   Genes: g.239977.CDS.280
   MetaNetX MNXR80461

2. a-galactosidase (stachyose) (STYSGH), EC 3.2.1.22
   H2O + Stachyose <-> D-Galactose + Raffinose  (cytosol)
   Genes: g.239977.CDS.768 or g.239977.CDS.109
   MetaNetX MNXR35877

3. Raffinose galactohydrolase (RAFGH), EC 3.2.1.22
   H2O + Raffinose -> D-Galactose + Sucrose  (cytosol)
   Genes: g.239977.CDS.768 or g.239977.CDS.109
   MetaNetX MNXR32322

4. sucrose hydrolyzing enzyme (SUCR), EC 3.2.1.26
   H2O + Sucrose -> D-Fructose + D-glucose  (cytosol)
   Genes: g.239977.CDS.359 or (g.239977.CDS.883 or g.239977.CDS.141)
   MetaNetX MNXR93687

5. raffinose hydrolyzing enzyme (RAFH), EC 3.2.1.26
   H2O + Raffinose -> D-Fructose + Melibiose  (cytosol)
   Genes: g.239977.CDS.265 or g.239977.CDS.356 or g.239977.CDS.746
   MetaNetX MNXR84097

6. a-galactosidase (melibiose) (GALS3), EC 3.2.1.22
   H2O + Melibiose -> D-Galactose + D-glucose  (cytosol)
   Genes: g.239977.CDS.768 or g.239977.CDS.109
   MetaNetX MNXR93706

7. Xylan degradation, assumed extracellular (XYLAN_DEGe), EC 3.2.1.8
   527 H2O + Oat spelt xylan -> 528 aldehydo-D-xylose  (extracellular space)

Genes: g.239977.CDS.280, g.239977.CDS.768, g.239977.CDS.109, g.239977.CDS.265, g.239977.CDS.356, g.239977.CDS.746, g.239977.CDS.359, g.239977.CDS.883, g.239977.CDS.141